Path2Models BMID000000142205: Lysine degradation
Organism: Chlamydia trachomatis L2b/795
2 reactions and 3 genes.
The model assigns no subsystems; reactions are grouped by the KEGG pathway of their KEGG reaction, so a group may be only a fragment of its pathway. Arrows are two-way because the pipeline did not curate directions.

1. 2-Oxoadipate:lipoamde 2-oxidoreductase(decarboxylating and acceptor-succinylating) (MNXR48472_i), EC 1.2.4.2
   2 H(+) + 2-oxoadipate(2-) + Enzyme N6-(lipoyl)lysine ⇌ CO(2) + [Dihydrolipoyllysine-residue succinyltransferase] S-glutaryldihydrolipoyllysine  (intracellular)
   Genes: L2B795_00056

2. Glutaryl-CoA:dihydrolipoamide S-succinyltransferase (MNXR15077_i), EC 2.3.1.61
   dihydrolipoylprotein + glutaryl-CoA(5-) ⇌ CoA + [Dihydrolipoyllysine-residue succinyltransferase] S-glutaryldihydrolipoyllysine  (intracellular)
   Genes: L2B795_00057 or L2B795_00415

Genes: L2B795_00056, L2B795_00057, L2B795_00415